Fructose and mannose metabolism in Lactobacillus acetotolerans
Subsystem of Lactobacillus acetotolerans strain UBA4840 (Tjmoutinho/Lactobacillus), a genome-scale metabolic model of Lactobacillus acetotolerans. It holds 5 reactions and 6 genes.
The model file names no subsystems; reactions are grouped by the subsystem or pathway that their identifiers have in BiGG, VMH, KEGG or MetaCyc, so a group may be only a fragment of its pathway.

1. ATP:6-deoxy-L-galactose 1-phosphotransferase (rxn02262_c), EC 2.7.1.52
   ATP + L-Fucose <-> ADP + H+ + L-Fucose 1-phosphate  (cytosol)
   Genes: 1600_._18_._peg_._942

2. ATP:D-fructose 1-phosphotransferase (rxn00627_c), EC 2.7.1.3
   ATP + D-Fructose <-> ADP + H+ + D-fructose-1-phosphate  (cytosol)
   Genes: 1600_._18_._peg_._1250

3. ATP:D-fructose-1-phosphate 6-phosphotransferase (rxn01492_c), EC 2.7.1.56
   ATP + D-fructose-1-phosphate <-> ADP + H+ + D-fructose-1,6-bisphosphate  (cytosol)
   Genes: 1600_._18_._peg_._922 and 1600_._18_._peg_._942

4. D-Fructose 1-phosphate D-glyceraldehyde-3-phosphate-lyase (rxn01870_c), EC 4.1.2.13
   D-fructose-1-phosphate <-> Glycerone-phosphate + D-Glyceraldehyde  (cytosol)
   Genes: 1600_._18_._peg_._734

5. ATP:D-glyceraldehyde 3-phosphotransferase (rxn00780_c), EC 2.7.1.28
   ATP + D-Glyceraldehyde <-> ADP + H+ + Glyceraldehyde3-phosphate  (cytosol)
   Genes: 1600_._18_._peg_._1143 or 1600_._18_._peg_._332